A KEGG organism pathway
Organism: Candidatus Kinetoplastidibacterium blastocrithidiae TCC012E (Prokaryotes > Bacteria > Betaproteobacteria > Kinetoplastidibacterium) (part 1 of 2)
Projected from a reference pathway through KEGG orthologs, so not all of it need apply to this organism.

## Reaction sequence 1
(1) Phosphoenolpyruvate + D-Erythrose 4-phosphate <=> 2-Dehydro-3-deoxy-D-arabino-heptonate 7-phosphate. Phosphoenolpyruvate + D-Erythrose 4-phosphate + H2O <=> 2-Dehydro-3-deoxy-D-arabino-heptonate 7-phosphate + Orthophosphate (R01826, EC 2.5.1.54). Catalysed by 3-deoxy-7-phosphoheptulonate synthase: BCUE_0609.
(2) 2-Dehydro-3-deoxy-D-arabino-heptonate 7-phosphate <=> 3-Dehydroquinate. 2-Dehydro-3-deoxy-D-arabino-heptonate 7-phosphate <=> 3-Dehydroquinate + Orthophosphate (R03083, EC 4.2.3.4). Catalysed by 3-dehydroquinate synthase: BCUE_0144.
(3) 3-Dehydroquinate <=> 3-Dehydroshikimate. 3-Dehydroquinate <=> 3-Dehydroshikimate + H2O (R03084, EC 4.2.1.10). Catalysed by 3-dehydroquinate dehydratase II: BCUE_0040.
(4) 3-Dehydroshikimate <=> Shikimate. Shikimate + NADP+ <=> 3-Dehydroshikimate + NADPH + H+ (R02413, EC 1.1.1.25). Catalysed by shikimate dehydrogenase: BCUE_0042.
(5) Shikimate <=> Shikimate 3-phosphate. ATP + Shikimate <=> ADP + Shikimate 3-phosphate (R02412, EC 2.7.1.71). Catalysed by shikimate kinase: BCUE_0145; shikimate kinase / 3-dehydroquinate synthase: BCUE_0144.
(6) Shikimate 3-phosphate <=> 5-O-(1-Carboxyvinyl)-3-phosphoshikimate. Phosphoenolpyruvate + Shikimate 3-phosphate <=> Orthophosphate + 5-O-(1-Carboxyvinyl)-3-phosphoshikimate (R03460, EC 2.5.1.19). Catalysed by 3-phosphoshikimate 1-carboxyvinyltransferase: BCUE_0688.
(7) 5-O-(1-Carboxyvinyl)-3-phosphoshikimate <=> Chorismate. 5-O-(1-Carboxyvinyl)-3-phosphoshikimate <=> Chorismate + Orthophosphate (R01714, EC 4.2.3.5). Catalysed by chorismate synthase: BCUE_0450.

## Reaction sequence 2
(1) Chorismate <=> Anthranilate. Chorismate + Ammonia <=> Anthranilate + Pyruvate + H2O (R00985, EC 4.1.3.27). Catalysed by anthranilate synthase component I: BCUE_0253; anthranilate synthase component II: BCUE_0251. Alternatively: Chorismate + L-Glutamine <=> Anthranilate + Pyruvate + L-Glutamate (R00986, EC 4.1.3.27). Catalysed by anthranilate synthase component I: BCUE_0253; anthranilate synthase component II: BCUE_0251.
(2) Anthranilate <=> N-(5-Phospho-D-ribosyl)anthranilate. N-(5-Phospho-D-ribosyl)anthranilate + Diphosphate <=> Anthranilate + 5-Phospho-alpha-D-ribose 1-diphosphate (R01073, EC 2.4.2.18). Catalysed by anthranilate phosphoribosyltransferase: BCUE_0250.
(3) N-(5-Phospho-D-ribosyl)anthranilate <=> 1-(2-Carboxyphenylamino)-1-deoxy-D-ribulose 5-phosphate (R03509, EC 5.3.1.24). Catalysed by phosphoribosylanthranilate isomerase: BCUE_0456.
(4) 1-(2-Carboxyphenylamino)-1-deoxy-D-ribulose 5-phosphate <=> Indoleglycerol phosphate. 1-(2-Carboxyphenylamino)-1-deoxy-D-ribulose 5-phosphate <=> Indoleglycerol phosphate + CO2 + H2O (R03508, EC 4.1.1.48). Catalysed by indole-3-glycerol phosphate synthase: BCUE_0249.
(5) Indoleglycerol phosphate <=> L-Tryptophan. L-Serine + Indoleglycerol phosphate <=> L-Tryptophan + D-Glyceraldehyde 3-phosphate + H2O (R02722, EC 4.2.1.20). Catalysed by tryptophan synthase alpha chain: BCUE_0742; tryptophan synthase beta chain: BCUE_0743.

## Reaction sequence 3
(1) 3-Methyl-2-oxobutanoic acid + Acetyl-CoA <=> alpha-Isopropylmalate. alpha-Isopropylmalate + CoA <=> Acetyl-CoA + 3-Methyl-2-oxobutanoic acid + H2O (R01213, EC 2.3.3.13). Catalysed by 2-isopropylmalate synthase: BCUE_0218.
(2) alpha-Isopropylmalate <=> (2R,3S)-3-Isopropylmalate. alpha-Isopropylmalate <=> 2-Isopropylmaleate + H2O (R03968, EC 4.2.1.33). Catalysed by 3-isopropylmalate/(R)-2-methylmalate dehydratase large subunit: BCUE_0451; 3-isopropylmalate/(R)-2-methylmalate dehydratase small subunit: BCUE_0452. Then: (2R,3S)-3-Isopropylmalate <=> 2-Isopropylmaleate + H2O (R04001, EC 4.2.1.33). Catalysed by 3-isopropylmalate/(R)-2-methylmalate dehydratase large subunit: BCUE_0451; 3-isopropylmalate/(R)-2-methylmalate dehydratase small subunit: BCUE_0452.
(3) (2R,3S)-3-Isopropylmalate => 4-Methyl-2-oxopentanoate. (2R,3S)-3-Isopropylmalate + NAD+ <=> (2S)-2-Isopropyl-3-oxosuccinate + NADH + H+ (R04426, EC 1.1.1.85). Catalysed by 3-isopropylmalate dehydrogenase: BCUE_0453. Then: 4-Methyl-2-oxopentanoate + CO2 <=> (2S)-2-Isopropyl-3-oxosuccinate (R01652). Non-enzymatic.

## Reaction sequence 4
(1) Chorismate <=> Prephenate (R01715, EC 5.4.99.5). Catalysed by chorismate mutase / prephenate dehydratase: BCUE_0691.
(2) Prephenate <=> Phenylpyruvate. Prephenate <=> Phenylpyruvate + H2O + CO2 (R01373, EC 4.2.1.51). Catalysed by chorismate mutase / prephenate dehydratase: BCUE_0691.
(3) Phenylpyruvate <=> L-Phenylalanine. L-Phenylalanine + 2-Oxoglutarate <=> Phenylpyruvate + L-Glutamate (R00694, EC 2.6.1.57, 2.6.1.9). Catalysed by histidinol-phosphate aminotransferase: BCUE_0231, BCUE_0690; aromatic-amino-acid transaminase: BCUE_0479.

## Reaction sequence 5 (genes listed for only part of it)
(1) 5-Phospho-alpha-D-ribose 1-diphosphate <=> 1-(5-Phospho-D-ribosyl)-ATP. 1-(5-Phospho-D-ribosyl)-ATP + Diphosphate <=> ATP + 5-Phospho-alpha-D-ribose 1-diphosphate (R01071, EC 2.4.2.17). Catalysed by ATP phosphoribosyltransferase: BCUE_0233; ATP phosphoribosyltransferase regulatory subunit: BCUE_0636.
(2) 1-(5-Phospho-D-ribosyl)-ATP <=> Phosphoribosyl-AMP. 1-(5-Phospho-D-ribosyl)-ATP + H2O <=> Phosphoribosyl-AMP + Diphosphate (R04035, EC 3.6.1.31). Catalysed by phosphoribosyl-ATP pyrophosphohydrolase: BCUE_0225.
(3) Phosphoribosyl-AMP <=> 5-(5-Phospho-D-ribosylaminoformimino)-1-(5-phosphoribosyl)-imidazole-4-carboxamide. Phosphoribosyl-AMP + H2O <=> 5-(5-Phospho-D-ribosylaminoformimino)-1-(5-phosphoribosyl)-imidazole-4-carboxamide (R04037, EC 3.5.4.19). Catalysed by phosphoribosyl-AMP cyclohydrolase: BCUE_0226.
(4) 5-(5-Phospho-D-ribosylaminoformimino)-1-(5-phosphoribosyl)-imidazole-4-carboxamide <=> N-(5'-Phospho-D-1'-ribulosylformimino)-5-amino-1-(5''-phospho-D-ribosyl)-4-imidazolecarboxamide (R04640, EC 5.3.1.16). Catalysed by phosphoribosylformimino-5-aminoimidazole carboxamide ribotide isomerase: BCUE_0228.
(5) N-(5'-Phospho-D-1'-ribulosylformimino)-5-amino-1-(5''-phospho-D-ribosyl)-4-imidazolecarboxamide <=> D-erythro-1-(Imidazol-4-yl)glycerol 3-phosphate. N-(5'-Phospho-D-1'-ribulosylformimino)-5-amino-1-(5''-phospho-D-ribosyl)-4-imidazolecarboxamide + L-Glutamine <=> D-erythro-1-(Imidazol-4-yl)glycerol 3-phosphate + 1-(5'-Phosphoribosyl)-5-amino-4-imidazolecarboxamide + L-Glutamate (R04558, EC 4.3.2.10). Catalysed by imidazole glycerol-phosphate synthase subunit HisF: BCUE_0227; imidazole glycerol-phosphate synthase subunit HisH: BCUE_0229.
(6) D-erythro-1-(Imidazol-4-yl)glycerol 3-phosphate <=> 3-(Imidazol-4-yl)-2-oxopropyl phosphate. D-erythro-1-(Imidazol-4-yl)glycerol 3-phosphate <=> 3-(Imidazol-4-yl)-2-oxopropyl phosphate + H2O (R03457, EC 4.2.1.19). Catalysed by imidazoleglycerol-phosphate dehydratase: BCUE_0230.
(7) 3-(Imidazol-4-yl)-2-oxopropyl phosphate <=> L-Histidinol phosphate. L-Histidinol phosphate + 2-Oxoglutarate <=> 3-(Imidazol-4-yl)-2-oxopropyl phosphate + L-Glutamate (R03243, EC 2.6.1.9). Catalysed by histidinol-phosphate aminotransferase: BCUE_0231, BCUE_0690.
(8) L-Histidinol phosphate <=> L-Histidinol. Reaction R03013. No gene is listed for this step.
(9) L-Histidinol <=> L-Histidinal. L-Histidinol + NAD+ <=> L-Histidinal + NADH + H+ (R03012, EC 1.1.1.23). Catalysed by histidinol dehydrogenase: BCUE_0232.
(10) L-Histidinal <=> L-Histidine. L-Histidinal + H2O + NAD+ <=> L-Histidine + NADH + H+ (R01163, EC 1.1.1.23). Catalysed by histidinol dehydrogenase: BCUE_0232.

## Reaction sequence 6 (genes listed for only part of it)
(1) Pyruvate <=> (S)-2-Acetolactate. (S)-2-Acetolactate + CO2 <=> 2 Pyruvate (R00226, EC 2.2.1.6). Catalysed by acetolactate synthase I/II/III large subunit: BCUE_0790; acetolactate synthase I/III small subunit: BCUE_0789.
(2) (S)-2-Acetolactate <=> 3-Hydroxy-3-methyl-2-oxobutanoic acid (R05071, EC 1.1.1.86). Catalysed by ketol-acid reductoisomerase: BCUE_0788.
(3) 3-Hydroxy-3-methyl-2-oxobutanoic acid <=> (R)-2,3-Dihydroxy-3-methylbutanoate. (R)-2,3-Dihydroxy-3-methylbutanoate + NADP+ <=> 3-Hydroxy-3-methyl-2-oxobutanoic acid + NADPH + H+ (R04440, EC 1.1.1.86). Catalysed by ketol-acid reductoisomerase: BCUE_0788.
  Alternative to steps 2-3: (S)-2-Acetolactate => (R)-2,3-Dihydroxy-3-methylbutanoate. (R)-2,3-Dihydroxy-3-methylbutanoate + NADP+ <=> (S)-2-Acetolactate + NADPH + H+ (R04439, EC 1.1.1.86). Catalysed by ketol-acid reductoisomerase: BCUE_0788.
(4) (R)-2,3-Dihydroxy-3-methylbutanoate <=> 3-Methyl-2-oxobutanoic acid. (R)-2,3-Dihydroxy-3-methylbutanoate <=> 3-Methyl-2-oxobutanoic acid + H2O (R04441, EC 4.2.1.9). Catalysed by dihydroxy-acid dehydratase: BCUE_0298.
(5) 3-Methyl-2-oxobutanoic acid <=> L-Valine. Reaction R01214. No gene is listed for this step.
(6) New starting compound: 2-Oxobutanoate <=> (S)-2-Aceto-2-hydroxybutanoate. Pyruvate + 2-Oxobutanoate <=> (S)-2-Aceto-2-hydroxybutanoate + CO2 (R08648, EC 2.2.1.6). Catalysed by acetolactate synthase I/II/III large subunit: BCUE_0790; acetolactate synthase I/III small subunit: BCUE_0789.
(7) (S)-2-Aceto-2-hydroxybutanoate <=> (R)-3-Hydroxy-3-methyl-2-oxopentanoate (R05069, EC 1.1.1.86). Catalysed by ketol-acid reductoisomerase: BCUE_0788.
(8) (R)-3-Hydroxy-3-methyl-2-oxopentanoate <=> (R)-2,3-Dihydroxy-3-methylpentanoate. (R)-2,3-Dihydroxy-3-methylpentanoate + NADP+ <=> (R)-3-Hydroxy-3-methyl-2-oxopentanoate + NADPH + H+ (R05068, EC 1.1.1.86). Catalysed by ketol-acid reductoisomerase: BCUE_0788.
(9) (R)-2,3-Dihydroxy-3-methylpentanoate <=> (S)-3-Methyl-2-oxopentanoic acid. (R)-2,3-Dihydroxy-3-methylpentanoate <=> (S)-3-Methyl-2-oxopentanoic acid + H2O (R05070, EC 4.2.1.9). Catalysed by dihydroxy-acid dehydratase: BCUE_0298.
(10) (S)-3-Methyl-2-oxopentanoic acid <=> L-Isoleucine. Reaction R02199. No gene is listed for this step.

## Reaction sequence 7 (genes listed for only part of it)
(1) GTP <=> 2,5-Diamino-6-(5-phospho-D-ribosylamino)pyrimidin-4(3H)-one. GTP + 4 H2O <=> Formate + 2,5-Diamino-6-(5-phospho-D-ribosylamino)pyrimidin-4(3H)-one + 2 Orthophosphate (R00425, EC 3.5.4.25). Catalysed by 3,4-dihydroxy 2-butanone 4-phosphate synthase / GTP cyclohydrolase II: BCUE_0506.
(2) 2,5-Diamino-6-(5-phospho-D-ribosylamino)pyrimidin-4(3H)-one <=> 5-Amino-6-(5'-phosphoribosylamino)uracil. 2,5-Diamino-6-(5-phospho-D-ribosylamino)pyrimidin-4(3H)-one + H2O <=> 5-Amino-6-(5'-phosphoribosylamino)uracil + Ammonia (R03459, EC 3.5.4.26). Catalysed by diaminohydroxyphosphoribosylaminopyrimidine deaminase / 5-amino-6-(5-phosphoribosylamino)uracil reductase: BCUE_0022.
(3) 5-Amino-6-(5'-phosphoribosylamino)uracil <=> 5-Amino-6-(5'-phospho-D-ribitylamino)uracil. 5-Amino-6-(5'-phospho-D-ribitylamino)uracil + NADP+ <=> 5-Amino-6-(5'-phosphoribosylamino)uracil + NADPH + H+ (R03458, EC 1.1.1.193). Catalysed by diaminohydroxyphosphoribosylaminopyrimidine deaminase / 5-amino-6-(5-phosphoribosylamino)uracil reductase: BCUE_0022.
(4) 5-Amino-6-(5'-phospho-D-ribitylamino)uracil <=> 5-Amino-6-(1-D-ribitylamino)uracil. Reaction R07280. No gene is listed for this step.
(5) New starting compound: D-Ribulose 5-phosphate <=> L-3,4-Dihydroxybutan-2-one 4-phosphate. D-Ribulose 5-phosphate <=> L-3,4-Dihydroxybutan-2-one 4-phosphate + Formate (R07281, EC 4.1.99.12). Catalysed by 3,4-dihydroxy 2-butanone 4-phosphate synthase / GTP cyclohydrolase II: BCUE_0506.
(6) 5-Amino-6-(1-D-ribitylamino)uracil + L-3,4-Dihydroxybutan-2-one 4-phosphate <=> 6,7-Dimethyl-8-(D-ribityl)lumazine. 5-Amino-6-(1-D-ribitylamino)uracil + L-3,4-Dihydroxybutan-2-one 4-phosphate <=> 6,7-Dimethyl-8-(D-ribityl)lumazine + 2 H2O + Orthophosphate (R04457, EC 2.5.1.78). Catalysed by 6,7-dimethyl-8-ribityllumazine synthase: BCUE_0507.
(7) 6,7-Dimethyl-8-(D-ribityl)lumazine <=> Riboflavin. 2 6,7-Dimethyl-8-(D-ribityl)lumazine <=> Riboflavin + 5-Amino-6-(1-D-ribitylamino)uracil (R00066, EC 2.5.1.9). Catalysed by riboflavin synthase: BCUE_0021.
(8) Riboflavin <=> FMN. ATP + Riboflavin <=> ADP + FMN (R00549, EC 2.7.1.26). Catalysed by riboflavin kinase / FMN adenylyltransferase: BCUE_0467.
(9) FMN <=> FAD. ATP + FMN <=> Diphosphate + FAD (R00161, EC 2.7.7.2). Catalysed by riboflavin kinase / FMN adenylyltransferase: BCUE_0467.

## Reaction sequence 8 (genes listed for only part of it)
(1) Chorismate <=> 4-Hydroxybenzoate. Reaction R01302. No gene is listed for this step.
(2) 4-Hydroxybenzoate + all-trans-Polyprenyl diphosphate <=> 4-Hydroxy-3-polyprenylbenzoate. all-trans-Polyprenyl diphosphate + 4-Hydroxybenzoate <=> 4-Hydroxy-3-polyprenylbenzoate + Diphosphate (R05000, EC 2.5.1.39). Catalysed by 4-hydroxybenzoate polyprenyltransferase: BCUE_0137.
(3) 4-Hydroxy-3-polyprenylbenzoate <=> 2-Polyprenylphenol. 2-Polyprenylphenol + CO2 <=> 4-Hydroxy-3-polyprenylbenzoate (R04985, EC 4.1.1.98). Catalysed by 4-hydroxy-3-polyprenylbenzoate decarboxylase: BCUE_0348; flavin prenyltransferase: BCUE_0294.
(4) 2-Polyprenylphenol <=> 2-Polyprenyl-6-hydroxyphenol. 2-Polyprenylphenol + NADPH + H+ + Oxygen <=> 2-Polyprenyl-6-hydroxyphenol + NADP+ + H2O (R08768, EC 1.14.13.240). Catalysed by 2-polyprenylphenol 6-hydroxylase: BCUE_0258.
(5) 2-Polyprenyl-6-hydroxyphenol <=> 2-Polyprenyl-6-methoxyphenol. 2-Polyprenyl-6-hydroxyphenol + S-Adenosyl-L-methionine <=> 2-Polyprenyl-6-methoxyphenol + S-Adenosyl-L-homocysteine (R08769, EC 2.1.1.222). Catalysed by 2-polyprenyl-6-hydroxyphenyl methylase / 3-demethylubiquinone-9 3-methyltransferase: BCUE_0695.
(6) 2-Polyprenyl-6-methoxyphenol <=> 2-Methoxy-6-all-trans-polyprenyl-1,4-benzoquinol. 2-Polyprenyl-6-methoxyphenol + Oxygen <=> 2-Methoxy-6-all-trans-polyprenyl-1,4-benzoquinol + H2O (R12658, EC 1.14.13.-). Catalysed by 2-octaprenyl-6-methoxyphenol hydroxylase: BCUE_0821.
(7) 2-Methoxy-6-all-trans-polyprenyl-1,4-benzoquinol <=> 5-Methoxy-2-methyl-3-(all-trans-polyprenyl)benzene-1,4-diol. S-Adenosyl-L-methionine + 2-Methoxy-6-all-trans-polyprenyl-1,4-benzoquinol <=> S-Adenosyl-L-homocysteine + 5-Methoxy-2-methyl-3-(all-trans-polyprenyl)benzene-1,4-diol (R09737, EC 2.1.1.201). Catalysed by demethylmenaquinone methyltransferase / 2-methoxy-6-polyprenyl-1,4-benzoquinol methylase: BCUE_0280.
(8) 5-Methoxy-2-methyl-3-(all-trans-polyprenyl)benzene-1,4-diol <=> 3-Demethylubiquinol. 5-Methoxy-2-methyl-3-(all-trans-polyprenyl)benzene-1,4-diol + Reduced acceptor + Oxygen <=> 3-Demethylubiquinol + Acceptor + H2O (R12067, EC 1.14.99.60). Catalysed by 3-demethoxyubiquinol 3-hydroxylase: BCUE_0313.
(9) 3-Demethylubiquinol <=> Ubiquinol. S-Adenosyl-L-methionine + 3-Demethylubiquinol <=> S-Adenosyl-L-homocysteine + Ubiquinol (R12657, EC 2.1.1.64). Catalysed by 2-polyprenyl-6-hydroxyphenyl methylase / 3-demethylubiquinone-9 3-methyltransferase: BCUE_0695.

## Reaction sequence 9 (genes listed for only part of it)
(1) L-Glutamate <=> L-Glutamyl-tRNA(Glu). tRNA(Glu) + L-Glutamate + ATP <=> L-Glutamyl-tRNA(Glu) + Diphosphate + AMP (R05578, EC 6.1.1.17). Catalysed by glutamyl-tRNA synthetase: BCUE_0034.
(2) L-Glutamyl-tRNA(Glu) <=> (S)-4-Amino-5-oxopentanoate. L-Glutamyl-tRNA(Glu) + NADPH + H+ <=> (S)-4-Amino-5-oxopentanoate + tRNA(Glu) + NADP+ (R04109, EC 1.2.1.70). Catalysed by glutamyl-tRNA reductase: BCUE_0290.
(3) (S)-4-Amino-5-oxopentanoate <=> 5-Aminolevulinate. 5-Aminolevulinate <=> (S)-4-Amino-5-oxopentanoate (R02272, EC 5.4.3.8). Catalysed by glutamate-1-semialdehyde 2,1-aminomutase: BCUE_0049.
(4) 5-Aminolevulinate <=> Porphobilinogen. 2 5-Aminolevulinate <=> Porphobilinogen + 2 H2O (R00036, EC 4.2.1.24). Catalysed by porphobilinogen synthase: BCUE_0153.
(5) Porphobilinogen <=> Hydroxymethylbilane. 4 Porphobilinogen + H2O <=> Hydroxymethylbilane + 4 Ammonia (R00084, EC 2.5.1.61). Catalysed by hydroxymethylbilane synthase: BCUE_0444.
(6) Hydroxymethylbilane <=> Uroporphyrinogen III. Hydroxymethylbilane <=> Uroporphyrinogen III + H2O (R03165, EC 4.2.1.75). Catalysed by uroporphyrinogen-III synthase: BCUE_0445.
(7) Uroporphyrinogen III <=> Coproporphyrinogen III. Uroporphyrinogen III <=> Coproporphyrinogen III + 4 CO2 (R03197, EC 4.1.1.37). Catalysed by uroporphyrinogen decarboxylase: BCUE_0276.
(8) Coproporphyrinogen III <=> Protoporphyrinogen IX. Reaction R03220 or R06895. No gene is listed for this step.
(9) Protoporphyrinogen IX => Protoporphyrin. Reaction R03222 or R09489 or R12605. No gene is listed for this step.
(10) Protoporphyrin <=> Heme. Protoporphyrin + Fe2+ <=> Heme + 2 H+ (R00310, EC 4.98.1.1). Catalysed by protoporphyrin/coproporphyrin ferrochelatase: BCUE_0806.

## Reaction sequence 10 (genes listed for only part of it)
(1) D-Glyceraldehyde 3-phosphate + Pyruvate <=> 1-Deoxy-D-xylulose 5-phosphate. Pyruvate + D-Glyceraldehyde 3-phosphate <=> 1-Deoxy-D-xylulose 5-phosphate + CO2 (R05636, EC 2.2.1.7). Catalysed by 1-deoxy-D-xylulose-5-phosphate synthase: BCUE_0626.
(2) 1-Deoxy-D-xylulose 5-phosphate <=> 2-C-Methyl-D-erythritol 4-phosphate. 2-C-Methyl-D-erythritol 4-phosphate + NADP+ <=> 1-Deoxy-D-xylulose 5-phosphate + NADPH + H+ (R05688, EC 1.1.1.267). Catalysed by 1-deoxy-D-xylulose-5-phosphate reductoisomerase: BCUE_0563.
(3) 2-C-Methyl-D-erythritol 4-phosphate <=> 4-(Cytidine 5'-diphospho)-2-C-methyl-D-erythritol. 2-C-Methyl-D-erythritol 4-phosphate + CTP <=> 4-(Cytidine 5'-diphospho)-2-C-methyl-D-erythritol + Diphosphate (R05633, EC 2.7.7.60). Catalysed by 2-C-methyl-D-erythritol 4-phosphate cytidylyltransferase: BCUE_0760.
(4) 4-(Cytidine 5'-diphospho)-2-C-methyl-D-erythritol <=> 2-Phospho-4-(cytidine 5'-diphospho)-2-C-methyl-D-erythritol. 4-(Cytidine 5'-diphospho)-2-C-methyl-D-erythritol + ATP <=> 2-Phospho-4-(cytidine 5'-diphospho)-2-C-methyl-D-erythritol + ADP (R05634, EC 2.7.1.148). Catalysed by 4-diphosphocytidyl-2-C-methyl-D-erythritol kinase: BCUE_0317.
(5) 2-Phospho-4-(cytidine 5'-diphospho)-2-C-methyl-D-erythritol <=> 2-C-Methyl-D-erythritol 2,4-cyclodiphosphate. 2-Phospho-4-(cytidine 5'-diphospho)-2-C-methyl-D-erythritol <=> 2-C-Methyl-D-erythritol 2,4-cyclodiphosphate + CMP (R05637, EC 4.6.1.12). Catalysed by 2-C-methyl-D-erythritol 2,4-cyclodiphosphate synthase: BCUE_0759.
(6) 2-C-Methyl-D-erythritol 2,4-cyclodiphosphate <=> 1-Hydroxy-2-methyl-2-butenyl 4-diphosphate. 2-C-Methyl-D-erythritol 2,4-cyclodiphosphate + 2 Reduced ferredoxin <=> 1-Hydroxy-2-methyl-2-butenyl 4-diphosphate + H2O + 2 Oxidized ferredoxin (R08689, EC 1.17.7.1). Catalysed by (E)-4-hydroxy-3-methylbut-2-enyl-diphosphate synthase: BCUE_0645. Alternatively: 1-Hydroxy-2-methyl-2-butenyl 4-diphosphate + H2O + Oxidized flavodoxin <=> 2-C-Methyl-D-erythritol 2,4-cyclodiphosphate + Reduced flavodoxin (R10859, EC 1.17.7.3). Catalysed by (E)-4-hydroxy-3-methylbut-2-enyl-diphosphate synthase: BCUE_0645.
(7) 1-Hydroxy-2-methyl-2-butenyl 4-diphosphate <=> Isopentenyl diphosphate. 1-Hydroxy-2-methyl-2-butenyl 4-diphosphate + 2 Reduced ferredoxin + 2 H+ <=> Isopentenyl diphosphate + 2 Oxidized ferredoxin + H2O (R05884, EC 1.17.7.4). Catalysed by 4-hydroxy-3-methylbut-2-en-1-yl diphosphate reductase: BCUE_0673.
(8) Isopentenyl diphosphate <=> Dimethylallyl diphosphate. Reaction R01123. No gene is listed for this step.

## Reaction sequence 11 (genes listed for only part of it)
(1) L-Aspartate <=> 4-Phospho-L-aspartate. ATP + L-Aspartate <=> ADP + 4-Phospho-L-aspartate (R00480, EC 2.7.2.4). Catalysed by aspartate kinase: BCUE_0398.
(2) 4-Phospho-L-aspartate <=> L-Aspartate 4-semialdehyde. L-Aspartate 4-semialdehyde + Orthophosphate + NADP+ <=> 4-Phospho-L-aspartate + NADPH + H+ (R02291, EC 1.2.1.11). Catalysed by aspartate-semialdehyde dehydrogenase: BCUE_0454.
(3) L-Aspartate 4-semialdehyde <=> (2S,4S)-4-Hydroxy-2,3,4,5-tetrahydrodipicolinate. L-Aspartate 4-semialdehyde + Pyruvate <=> (2S,4S)-4-Hydroxy-2,3,4,5-tetrahydrodipicolinate + H2O (R10147, EC 4.3.3.7). Catalysed by 4-hydroxy-tetrahydrodipicolinate synthase: BCUE_0380.
(4) (2S,4S)-4-Hydroxy-2,3,4,5-tetrahydrodipicolinate <=> 2,3,4,5-Tetrahydrodipicolinate. 2,3,4,5-Tetrahydrodipicolinate + NAD+ + H2O <=> (2S,4S)-4-Hydroxy-2,3,4,5-tetrahydrodipicolinate + NADH + H+ (R04198, EC 1.17.1.8). Catalysed by 4-hydroxy-tetrahydrodipicolinate reductase: BCUE_0811. Alternatively: 2,3,4,5-Tetrahydrodipicolinate + NADP+ + H2O <=> (2S,4S)-4-Hydroxy-2,3,4,5-tetrahydrodipicolinate + NADPH + H+ (R04199, EC 1.17.1.8). Catalysed by 4-hydroxy-tetrahydrodipicolinate reductase: BCUE_0811.
(5) 2,3,4,5-Tetrahydrodipicolinate <=> LL-2,6-Diaminoheptanedioate. Reaction R07613. No gene is listed for this step.
(6) LL-2,6-Diaminoheptanedioate <=> meso-2,6-Diaminoheptanedioate (R02735, EC 5.1.1.7). Catalysed by diaminopimelate epimerase: BCUE_0118.
(7) meso-2,6-Diaminoheptanedioate <=> L-Lysine. meso-2,6-Diaminoheptanedioate <=> L-Lysine + CO2 (R00451, EC 4.1.1.20). Catalysed by diaminopimelate decarboxylase: BCUE_0149.

## Reaction sequence 12 (genes listed for only part of it)
(1) L-Aspartate <=> 4-Phospho-L-aspartate. Reaction R00480 (BCUE_0398), as in step 1 of reaction sequence 11.
(2) 4-Phospho-L-aspartate <=> L-Aspartate 4-semialdehyde. Reaction R02291 (BCUE_0454), as in step 2 of reaction sequence 11.
(3) L-Aspartate 4-semialdehyde <=> L-Homoserine. L-Homoserine + NAD+ <=> L-Aspartate 4-semialdehyde + NADH + H+ (R01773, EC 1.1.1.3). Catalysed by homoserine dehydrogenase: BCUE_0615. Alternatively: L-Homoserine + NADP+ <=> L-Aspartate 4-semialdehyde + NADPH + H+ (R01775, EC 1.1.1.3). Catalysed by homoserine dehydrogenase: BCUE_0615.
(4) L-Homoserine <=> O-Phospho-L-homoserine. Reaction R01771. No gene is listed for this step.
(5) O-Phospho-L-homoserine <=> L-Threonine. Reaction R01466. No gene is listed for this step.

## Reaction sequence 13 (genes listed for only part of it)
(1) Dimethylallyl diphosphate + Isopentenyl diphosphate <=> Geranyl diphosphate. Dimethylallyl diphosphate + Isopentenyl diphosphate <=> Diphosphate + Geranyl diphosphate (R01658, EC 2.5.1.1). Catalysed by farnesyl diphosphate synthase: BCUE_0627.
(2) Geranyl diphosphate + Isopentenyl diphosphate <=> trans,trans-Farnesyl diphosphate. Geranyl diphosphate + Isopentenyl diphosphate <=> Diphosphate + trans,trans-Farnesyl diphosphate (R02003, EC 2.5.1.10). Catalysed by farnesyl diphosphate synthase: BCUE_0627.
(3) trans,trans-Farnesyl diphosphate + Isopentenyl diphosphate <=> Geranylgeranyl diphosphate. Reaction R02061. No gene is listed for this step.

## Further reactions
  Geranylgeranyl diphosphate <=> Prephytoene diphosphate. 2 Geranylgeranyl diphosphate <=> Diphosphate + Prephytoene diphosphate (R02065, EC 2.5.1.32). Catalysed by 15-cis-phytoene synthase: BCUE_0418.

Name of this pathway: Biosynthesis of secondary metabolites - Candidatus Kinetoplastidibacterium blastocrithidiae TCC012E
KEGG pathway kbt01110
Class: Pathway map
